S54_minglc_871_04-11-2021 (andreas-wagner-uzh/community-assembly-2022): Glycine, serine and threonine metabolism
Organism: an organism or community that the file does not name
4 reactions.
The model file names no subsystems; reactions are grouped by the subsystem or pathway that their identifiers have in BiGG, VMH, KEGG or MetaCyc, so a group may be only a fragment of its pathway.

reaction | equation | compartment | EC | gene rule | PMID
Succinyl-CoA:glycine C-succinyl-transferase(decarboxylating) | Glycine + Succinyl-CoA → CoA + CO2 + 5aop | cytosol | - | - | -
L-serine ammonia-lyase | L-Serine ⇌ NH3 + Pyruvate | cytosol | - | - | -
S-Adenosyl-L-methionine:glycine methyltransferase | S-Adenosyl-L-methionine + Glycine ⇌ S-Adenosyl-homocysteine + sarcs | cytosol | - | - | -
L-Serine hydro-lyase (adding indoleglycerol-phosphate) | L-Serine + 3ig3p → H2O + L-Tryptophan + Glyceraldehyde3-phosphate | cytosol | - | - | -